SRR9206200.asm1 (Gibbons-Lab/2021_microbiome_course_data): Pyruvate metabolism
Organism: an organism or community that the file does not name
20 reactions and 24 genes.
The model file names no subsystems; reactions are grouped by the subsystem or pathway that their identifiers have in BiGG, VMH, KEGG or MetaCyc, so a group may be only a fragment of its pathway.

1. AADb
   Acetate + ATP ⇌ Acetyl-adenylate + Diphosphate  (cytosol)
   Genes: k141_55_53

2. AADa
   Acetyl-adenylate + CoA ⇌ Acetyl-CoA + AMP  (cytosol)
   Genes: k141_55_53

3. Acetaldehyde dehydrogenase (acetylating), EC 1.2.1.10
   Acetaldehyde + CoA + NAD+ ⇌ Acetyl-CoA + H+ + NADH  (cytosol)
   Genes: k141_14_27 or k141_55_139
   Rhea 23288, 23289; KEGG R00228; MetaNetX MNXR95210

4. Phosphotransacetylase, EC 2.3.1.8
   Acetyl-CoA + Phosphate ⇌ Acetyl phosphate + CoA  (cytosol)
   Genes: k141_18_45 or k141_5_60
   Rhea 19521, 19522; KEGG R00230; MetaNetX MNXR103319

5. Acetate kinase, EC 2.7.2.1, 2.7.2.15
   Acetate + ATP ⇌ Acetyl phosphate + ADP  (cytosol)
   Genes: k141_35_37 or k141_5_61
   Rhea 11352, 11353; KEGG R00315; MetaNetX MNXR95269

6. Succinyl-CoA:acetate CoA transferase, EC 2.8.3.18
   Acetate + Succinyl-CoA ⇌ Acetyl-CoA + Succinate  (cytosol)
   Genes: k141_46_88
   Rhea 35711, 35712; KEGG R10343; MetaNetX MNXR104636

7. Acetyl-CoA synthetase, EC 6.2.1.1
   Acetate + ATP + CoA → Acetyl-CoA + AMP + Diphosphate  (cytosol)
   Genes: k141_55_53
   Rhea 23176, 23177; KEGG R00235; MetaNetX MNXR95413

8. Aldose reductase (acetol)
   Acetol cytosol + H+ + NADPH → (S)-Propane-1,2-diol + NADP+  (cytosol)
   Genes: k141_29_43 or k141_66_114
   MetaNetX MNXR95789

9. Sodium transport out via ABC system, EC 3.6.3.15, 3.6.3.7
   ATP [cytosol] + H2O [cytosol] + Sodium [cytosol] → ADP [cytosol] + H+ [cytosol] + Sodium [extracellular space] + Phosphate [cytosol]
   Genes: k141_29_62 or (k141_46_118 and k141_46_119)
   Rhea 14633, 14634; MetaNetX MNXR101802

10. Oxaloacetate decarboxylase, EC 1.1.1.38, 1.1.1.40, 4.1.1.3
   H+ + Oxaloacetate → CO2 + Pyruvate  (cytosol)
   Genes: k141_18_45 or (k141_42_101 and k141_42_39)
   Rhea 15641, 15642; KEGG R00217; MetaNetX MNXR102097

11. D3AIBT
   D-3-Amino-isobutanoate + Pyruvate ⇌ 2-Methyl-3-oxopropanoate + L-Alanine  (cytosol)

12. D-lactate dehydrogenase, EC 1.1.1.28
   D-Lactate + NAD+ ⇌ H+ + NADH + Pyruvate  (cytosol)
   Genes: k141_66_117
   Rhea 16369, 16370; KEGG R00704; MetaNetX MNXR101037

13. Pyruvate formate lyase, EC 2.3.1.54
   CoA + Pyruvate → Acetyl-CoA + Formate  (cytosol)
   Genes: k141_24_231 or k141_47_17 or k141_47_18 or (k141_24_231 and k141_24_232) or (k141_24_232 and k141_47_18) or (k141_47_17 and k141_47_18)
   Rhea 11844, 11845; KEGG R00212; MetaNetX MNXR102514

14. Pyruvate flavodoxin oxidoreductase, EC 1.2.7.-, 1.2.7.1
   CoA + Flavodoxin (oxidized) - obsolete + H+ + Pyruvate → Acetyl-CoA + CO2 + Flavodoxin (reduced) - obsolete  (cytosol)
   Genes: k141_5_28
   KEGG R10866; MetaNetX MNXR102515

15. Oxaloacetate decarboxylase sodium pump
   H+ [cytosol] + 2 Sodium [cytosol] + Oxaloacetate [cytosol] → CO2 [cytosol] + 2 Sodium [periplasm] + Pyruvate [cytosol]
   Genes: k141_42_101 and k141_42_39
   MetaNetX MNXR102098

16. Alcohol dehydrogenase  reverse rxn  acetaldehyde   ethanol, EC 1.1.1.1, 1.1.1.71
   Acetaldehyde + H+ + NADH ⇌ Ethanol + NAD+  (cytosol)
   Genes: k141_14_27
   Rhea 25290, 25291; KEGG R00754; MetaNetX MNXR95725

17. Alcohol dehydrogenase (ethanol), EC 1.1.1.1, 1.1.1.71
   Ethanol + NAD+ ⇌ Acetaldehyde + H+ + NADH  (cytosol)
   Genes: k141_14_27 or k141_55_139
   Rhea 25290, 25291; KEGG R00754; MetaNetX MNXR95725

18. D-Lactaldehyde NAD+ oxidoreductase (glutathione-formylating)
   Reduced glutathione + D-Lactaldehyde + NAD+ ⇌ H+ + (R)-S-Lactoylglutathione + NADH  (cytosol)
   KEGG R03082; MetaNetX MNXR101009

19. MLG
   Reduced glutathione + H+ + Methylglyoxal → S-lactoyl-glutathione  (cytosol)
   Genes: k141_54_36 or k141_66_57

20. SLGH
   H2O + S-lactoyl-glutathione → Reduced glutathione + 2 H+ + D-Lactate  (cytosol)
   Genes: k141_22_44